A KEGG organism pathway
Organism: Peptostreptococcus porci GAI11004
The steps and any description are KEGG's general ones. This genome's genes are matched to them by orthology.
Only part of this genome's gene assignments is listed here.

## Reactions
* Xanthosine 5'-phosphate => GMP. ATP + Xanthosine 5'-phosphate + Ammonia <=> AMP + Diphosphate + GMP (R01230, EC 6.3.5.2). Catalysed by GMP synthase (glutamine-hydrolysing): guaA (GAI11004_00790).
* Xanthosine 5'-phosphate => GMP. ATP + Xanthosine 5'-phosphate + L-Glutamine + H2O <=> AMP + Diphosphate + GMP + L-Glutamate (R01231, EC 6.3.5.2). Catalysed by GMP synthase (glutamine-hydrolysing): guaA.
* Hypoxanthine => IMP. IMP + Diphosphate <=> Hypoxanthine + 5-Phospho-alpha-D-ribose 1-diphosphate (R01132, EC 2.4.2.8). Catalysed by hypoxanthine phosphoribosyltransferase: hpt_1 (GAI11004_10580), hpt_2 (GAI11004_14240).
* Guanine => GMP. GMP + Diphosphate <=> Guanine + 5-Phospho-alpha-D-ribose 1-diphosphate (R01229, EC 2.4.2.8). Catalysed by hypoxanthine phosphoribosyltransferase: hpt_1, hpt_2.
* Xanthine => Xanthosine 5'-phosphate. Xanthosine 5'-phosphate + Diphosphate <=> Xanthine + 5-Phospho-alpha-D-ribose 1-diphosphate (R02142, EC 2.4.2.8). Catalysed by hypoxanthine phosphoribosyltransferase: hpt_1, hpt_2.

This pathway is Nucleotide metabolism - Peptostreptococcus porci GAI11004.
KEGG pathway ppoc01232
Class: Pathway map
